KBase model GCF_000195995.1: Cysteine and methionine metabolism
Organism: Salmonella enterica subsp. enterica serovar Typhi str. CT18
16 reactions and 14 genes.
The model file names no subsystems; reactions are grouped by the subsystem or pathway that their identifiers have in BiGG, VMH, KEGG or MetaCyc, so a group may be only a fragment of its pathway.

1. acetyl-CoA:L-serine O-acetyltransferase (rxn00423_c0), EC 2.3.1.30
   Acetyl-CoA + L-Serine -> CoA + O-Acetyl-L-serine  (cytosol)
   Genes: STY4096

2. O3-acetyl-L-serine:hydrogen-sulfide 2-amino-2-carboxyethyltransferase (rxn00649_c0), EC 2.5.1.47, 2.5.1.65
   H2S + O-Acetyl-L-serine -> Acetate + L-Cysteine  (cytosol)
   Genes: STY2666 or STY2677

3. O-Acetyl-L-homoserine succinate-lyase (adding cysteine) (rxn02302_c0), EC 2.5.1.48
   L-Cysteine + O-Acetyl-L-homoserine <-> Acetate + H+ + Cystathionine  (cytosol)
   Genes: STY3769

4. L-Cysteine hydrogen-sulfide-lyase (deaminating; pyruvate-forming) (rxn00566_c0), EC 4.1.99.1, 4.4.1.1, 4.4.1.28
   H2O + L-Cysteine -> NH3 + Pyruvate + H+ + H2S  (cytosol)
   Genes: STY3333

5. S-Adenosyl-L-homocysteine homocysteinylribohydrolase (rxn00143_c0), EC 3.2.2.9
   H2O + S-Adenosyl-homocysteine <-> Adenine + S-Ribosylhomocysteine  (cytosol)
   Genes: STY0229

6. Methylthioadenosine methylthioribohydrolase (rxn01021_c0), EC 3.2.2.16, 3.2.2.9
   H2O + 5-Methylthioadenosine <-> Adenine + 5-Methylthio-D-ribose  (cytosol)
   Genes: STY0229

7. 2-keto-4-methylthiobutyrate transamination (rxn05108_c0), EC 2.6.1.5, 2.6.1.57
   L-Glutamate + 4-methylthio 2-oxobutyrate <-> 2-Oxoglutarate + L-Methionine  (cytosol)
   Genes: STY0647

8. 5-Methyltetrahydropteroyltri-L-glutamate:L-homocysteine S-methyltransferase (rxn03052_c0), EC 2.1.1.14
   Homocysteine + 5-Methyltetrahydropteroyltri-L-glutamate <-> L-Methionine + Tetrahydropteroyltri-L-glutamate  (cytosol)
   Genes: STY3594

9. ATP:L-methionine S-adenosyltransferase (rxn00126_c0), EC 2.5.1.6
   H2O + ATP + L-Methionine -> Phosphate + PPi + S-Adenosyl-L-methionine + H+  (cytosol)
   Genes: STY3243

10. S-adenosyl-L-methionine carboxy-lyase [(5-deoxy-5-adenosyl)(3-aminopropyl)methylsulfonium-forming] (rxn00127_c0), EC 4.1.1.50
   S-Adenosyl-L-methionine + H+ -> CO2 + S-Adenosylmethioninamine  (cytosol)
   Genes: STY0187

11. S-Adenosylmethioninamine:putrescine 3-aminopropyltransferase (rxn01406_c0), EC 2.5.1.16
   Putrescine + S-Adenosylmethioninamine -> H+ + 5-Methylthioadenosine + Spermidine  (cytosol)
   Genes: STY0188

12. L-methionine:oxidized-thioredoxin S-oxidoreductase (rxn06077_c0), EC 1.8.4.13, 1.8.4.14
   H2O + L-Methionine + trdox <-> L-Methionine S-oxide + trdrd  (cytosol)
   Genes: STY4767

13. 5-Methyltetrahydrofolate:L-homocysteine S-methyltransferase (rxn00693_c0), EC 2.1.1.13
   Homocysteine + 5-Methyltetrahydrofolate <-> L-Methionine + Tetrahydrofolate  (cytosol)
   Genes: STY4405

14. Succinyl-CoA:L-homoserine O-succinyltransferase (rxn01304_c0), EC 2.3.1.46
   Succinyl-CoA + L-Homoserine -> CoA + O-Succinyl-L-homoserine  (cytosol)
   Genes: STY4400

15. O-Succinyl-L-homoserine succinate-lyase (deaminating; 2-oxobutanoate-forming) (rxn00740_c0), EC 2.5.1.48, 4.3.1.-
   H2O + O-Succinyl-L-homoserine -> NH3 + Succinate + H+ + 2-Oxobutyrate  (cytosol)
   Genes: STY3769

16. S-Adenosyl-L-homocysteine hydrolase (rxn00141_c0), EC 3.3.1.1
   H2O + S-Adenosyl-homocysteine -> Homocysteine + Adenosine  (cytosol)

Genes: STY4096, STY0229, STY2666, STY2677, STY3594, STY3333, STY3243, STY3769, STY4767, STY0647, STY4405, STY0188, STY4400, STY0187